Cardiolipin Biosynthesis CL(13:0/14:0/14:0/i-21:0) (SMP0225515)

Organism: Homo sapiens
Category: Metabolite Pathway / Metabolic

Description
Cardiolipin (CL) is an important component of the inner mitochondrial membrane where it constitutes about 20% of the total lipid composition. It is essential for the optimal function of numerous enzymes that are involved in mitochondrial energy metabolism (Wikipedia). Cardiolipin biosynthesis occurs mainly in the mitochondria, but there also exists an alternative synthesis route for CDP-diacylglycerol that takes place in the endoplasmic reticulum. This second route may supplement this pathway. All membrane-localized enzymes are coloured dark green in the image. First, dihydroxyacetone phosphate (or glycerone phosphate) from glycolysis is used by the cytosolic enzyme glycerol-3-phosphate dehydrogenase [NAD(+)] to synthesize sn-glycerol 3-phosphate. Second, the mitochondrial outer membrane enzyme glycerol-3-phosphate acyltransferase esterifies an acyl-group to the sn-1 position of sn-glycerol 3-phosphate to form 1-acyl-sn-glycerol 3-phosphate (lysophosphatidic acid or LPA). Third, the enzyme 1-acyl-sn-glycerol-3-phosphate acyltransferase converts LPA into phosphatidic acid (PA or 1,2-diacyl-sn-glycerol 3-phosphate) by esterifying an acyl-group to the sn-2 position of the glycerol backbone. PA is then transferred to the inner mitochondrial membrane to continue cardiolipin synthesis. Fourth, magnesium-dependent phosphatidate cytidylyltransferase catalyzes the conversion of PA into CDP-diacylglycerol. Fifth, CDP-diacylglycerol--glycerol-3-phosphate 3-phosphatidyltransferase synthesizes phosphatidylglycerophosphate (PGP). Sixth, phosphatidylglycerophosphatase and protein-tyrosine phosphatase dephosphorylates PGP to form phosphatidylglycerol (PG). Last, cardiolipin synthase catalyzes the synthesis of cardiolipin by transferring a phosphatidyl group from a second CDP-diacylglycerol to PG. It requires a divalent metal cation cofactor.

Proteins
Glycerol-3-phosphate dehydrogenase [NAD(+)], cytoplasmic (GPD1, P21695); 1-Acyl-sn-glycerol-3-phosphate acyltransferase epsilon (AGPAT5, Q9NUQ2); Phosphatidate cytidylyltransferase 2 (CDS2, O95674); CDP-diacylglycerol--glycerol-3-phosphate 3-phosphatidyltransferase, mitochondrial (PGS1, Q32NB8); Phosphatidylglycerophosphatase and protein-tyrosine phosphatase 1 (PTPMT1, Q8WUK0); Cardiolipin synthase (CRLS1, Q9UJA2); Glycerol-3-phosphate acyltransferase

Genes in the diagram
GPAM

Metabolites
Coenzyme A; Cytidine monophosphate; Cytidine triphosphate; Dihydroxyacetone phosphate; Glycerol 3-phosphate; Hydrogen Ion; NAD; NADH; PG(16:0/16:0); Phosphate; Pyrophosphate; Tetradecanoyl-CoA ; Tridecanoyl-CoA; Water

Reactions among these elements
1. Dihydroxyacetone phosphate + NADH => Glycerol 3-phosphate + NAD; catalysed by Glycerol-3-phosphate dehydrogenase [NAD(+)], cytoplasmic (GPD1)

References
PMID 16678169, PMID 21173190, PMID 22409430, PMID 16460752, PMID 24549054, PMID 7772607, PMID 14702039, PMID 17974005